One subsystem of 84521.0 (lanl/friendlyNets), a genome-scale metabolic model of Dolosicoccus paucivorans: 23 reactions and 9 genes.
The model file names no subsystems; reactions are grouped by the subsystem or pathway that their identifiers have in BiGG, VMH, KEGG or MetaCyc, so a group may be only a fragment of its pathway.

reaction | equation | compartment | EC | gene rule | PMID
(3R)-3-Hydroxybutanoyl-[acyl-carrier-protein] hydro-lyase | (R)-3-Hydroxyoctanoyl-[acyl-carrier protein] <=> (2E)-Octenoyl-[acp] + H2O | cytosol | 2.3.1.85, 2.3.1.86, 4.2.1.58 | WP_092084354.1 | -
(3R)-3-Hydroxybutanoyl-[acyl-carrier-protein] hydro-lyase | (R)-3-Hydroxybutanoyl-[acyl-carrier protein] <=> But-2-enoyl-[acyl-carrier protein] + H2O | cytosol | 4.2.1.58 | WP_092084354.1 | -
(3R)-3-Hydroxypalmitoyl-[acyl-carrier-protein] hydro-lyase | HMA <=> (2E)-Tetradecenoyl-[acp] + H2O | cytosol | 2.3.1.85, 2.3.1.86, 4.2.1.59 | WP_092084354.1 | -
(3R)-3-Hydroxypalmitoyl-[acyl-carrier-protein]:NADP+ oxidoreductase | R-3-hydroxypalmitoyl-acyl-carrierprotein- + NADP <=> 3-oxohexadecanoyl-acp + NADPH | cytosol | 1.1.1.100, 2.3.1.85, 2.3.1.86 | WP_102227936.1 | -
(3R)-3-Hydroxydodecanoyl-[acyl-carrier-protein]:NADP+ oxidoreductase | D-3-Hydroxydodecanoyl-[acp] + NADP <=> NADPH + 3-oxododecanoyl-acp | cytosol | 1.1.1.100, 2.3.1.85, 2.3.1.86 | WP_102227936.1 | -
(3R)-3-Hydroxydecanoyl-[acyl-carrier-protein]:NADP+ oxidoreductase | (R)-3-Hydroxydecanoyl-[acyl-carrier protein] + NADP <=> 3-oxodecanoyl-acp + NADPH + H+ | cytosol | 1.1.1.100, 2.3.1.85, 2.3.1.86 | WP_102227936.1 | -
(3R)-3-Hydroxyhexanoyl-[acyl-carrier-protein]:NADP+ oxidoreductase | D-3-Hydroxyhexanoyl-[acp] + NADP <=> NADPH + 3-Oxohexanoyl-[acp] | cytosol | 1.1.1.100, 2.3.1.85, 2.3.1.86 | WP_102227936.1 | -
(3R)-3-Hydroxybutanoyl-[acyl-carrier-protein] hydro-lyase | D-3-Hydroxyhexanoyl-[acp] <=> (2E)-Hexenoyl-[acp] + H2O | cytosol | 2.3.1.85, 2.3.1.86, 4.2.1.58 | WP_092084354.1 | -
(3R)-3-Hydroxybutanoyl-[acyl-carrier protein]:NADP+ oxidoreductase | NADP + (R)-3-Hydroxybutanoyl-[acyl-carrier protein] <=> NADPH + Acetoacetyl-ACP | cytosol | 1.1.1.100, 2.3.1.85, 2.3.1.86 | WP_102227936.1 | -
(3R)-3-Hydroxytetradecanoyl-[acyl-carrier-protein]:NADP+ oxidoreductase | NADP + HMA <=> NADPH + 3-oxotetradecanoyl-acp | cytosol | 1.1.1.100, 2.3.1.85, 2.3.1.86 | WP_102227936.1 | -
(3R)-3-Hydroxybutanoyl-[acyl-carrier-protein] hydro-lyase | D-3-Hydroxydodecanoyl-[acp] <=> (2E)-Dodecenoyl-[acp] + H2O | cytosol | 2.3.1.85, 2.3.1.86, 4.2.1.58 | WP_092084354.1 | -
Acetyl-CoA:carbon-dioxide ligase (ADP-forming) | ATP + Acetyl-CoA + H2CO3 => ADP + Phosphate + H+ + Malonyl-CoA | cytosol | 6.4.1.2 | WP_102227937.1 or WP_102227938.1 | -
Malonyl-CoA:[acyl-carrier-protein] S-malonyltransferase | H+ + Malonyl-CoA + ACP <=> CoA + Malonyl-acyl-carrierprotein- | cytosol | 2.3.1.39, 2.3.1.85, 2.3.1.86 | WP_102227935.1 or WP_143338755.1 or WP_102227597.1 | -
butyryl-[acyl-carrier protein]:malonyl-[acyl-carrier-protein] C-acyltransferase (decarboxylating) | Butyryl-ACP + Malonyl-acyl-carrierprotein- => 3-Oxohexanoyl-[acp] + CO2 + ACP | cytosol | 2.3.1.179, 2.3.1.180, 2.3.1.41 | WP_092084350.1 | -
acetyl-CoA:[acyl-carrier-protein] S-acetyltransferase | Acetyl-CoA + ACP <=> CoA + Acetyl-ACP | cytosol | 2.3.1.179, 2.3.1.180, 2.3.1.38 | WP_143338755.1 or WP_102227597.1 | -
Acyl-[acyl-carrier-protein]:malonyl-[acyl-carrier-protein] C-acyltransferase (decarboxylating) | Acetyl-ACP + Malonyl-acyl-carrierprotein- => CO2 + Acetoacetyl-ACP + ACP | cytosol | 2.3.1.179, 2.3.1.180, 2.3.1.41 | WP_092084350.1 | -
hexanoyl-[acyl-carrier protein]:malonyl-[acyl-carrier-protein] C-acyltransferase (decarboxylating) | Hexanoyl-ACP + H+ + Malonyl-acyl-carrierprotein- => 3-oxooctanoyl-acp + CO2 + ACP | cytosol | 2.3.1.179, 2.3.1.180, 2.3.1.41 | WP_092084350.1 | -
(3R)-3-Hydroxyoctanoyl-[acyl-carrier-protein]:NADP+ oxidoreductase | NADP + (R)-3-Hydroxyoctanoyl-[acyl-carrier protein] <=> NADPH + H+ + 3-oxooctanoyl-acp | cytosol | 1.1.1.100, 2.3.1.85, 2.3.1.86 | WP_102227936.1 | -
FabH | Acetyl-CoA + Malonyl-acyl-carrierprotein- => Acetoacetyl-ACP + CoA + CO2 | cytosol | 2.3.1.180 | WP_092084340.1 | -
Decanoyl-[acyl-carrier protein]:malonyl-[acyl-carrier-protein] C-acyltransferase (decarboxylating) | Decanoyl-ACP + Malonyl-acyl-carrierprotein- => 3-oxododecanoyl-acp + CO2 + ACP | cytosol | 2.3.1.179, 2.3.1.180, 2.3.1.41 | WP_092084350.1 | -
dodecanoyl-[acyl-carrier-protein]:malonyl-[acyl-carrier-protein] C-acyltransferase (decarboxylating) | Dodecanoyl-ACP + Malonyl-acyl-carrierprotein- => 3-oxotetradecanoyl-acp + CO2 + ACP | cytosol | 2.3.1.179, 2.3.1.180, 2.3.1.41 | WP_092084350.1 | -
Tetradecanoyl-[acyl-carrier protein]:malonyl-[acyl-carrier-protein] C-acyltransferase (decarboxylating) | Myristoyl-ACP + Malonyl-acyl-carrierprotein- => CO2 + 3-oxohexadecanoyl-acp + ACP | cytosol | 2.3.1.179, 2.3.1.180, 2.3.1.41 | WP_092084350.1 | -
Octanoyl-[acyl-carrier protein]:malonyl-[acyl-carrier-protein] C-acyltransferase (decarboxylating) | Octanoyl-ACP + Malonyl-acyl-carrierprotein- => CO2 + 3-oxodecanoyl-acp + ACP | cytosol | 2.3.1.179, 2.3.1.180, 2.3.1.41 | WP_092084350.1 | -

Subsystem: Fatty acid biosynthesis